A KEGG organism pathway
Organism: Brucella canis RM6/66 (Prokaryotes > Bacteria > Alphaproteobacteria > Brucella)
Derived from the reference map by orthology, which does not show that the pathway is active here.

Reaction sequence 1 (genes listed for only part of it):
1) D-Galactose <=> alpha-D-Galactose (R10619, EC 5.1.3.3). Catalysed by aldose 1-epimerase: galm (DK60_917).
2) alpha-D-Galactose => alpha-D-Galactose 1-phosphate. Reaction R01092. No gene is listed for this step.
3) alpha-D-Galactose 1-phosphate + UDP-glucose <=> UDP-alpha-D-galactose + D-Glucose 1-phosphate. Reaction R00955. No gene is listed for this step.
4) UDP-alpha-D-galactose <=> UDP-glucose. UDP-glucose <=> UDP-alpha-D-galactose (R00291, EC 5.1.3.2). Catalysed by UDP-glucose 4-epimerase: galE (DK60_1117).

Further reactions:
2-Dehydro-3-deoxy-D-galactonate => 2-Dehydro-3-deoxy-6-phospho-D-galactonate. ATP + 2-Dehydro-3-deoxy-D-galactonate <=> ADP + 2-Dehydro-3-deoxy-6-phospho-D-galactonate (R03387, EC 2.7.1.58). Catalysed by 2-dehydro-3-deoxygalactonokinase: DK60_2630.
2-Dehydro-3-deoxy-6-phospho-D-galactonate => D-Glyceraldehyde 3-phosphate. 2-Dehydro-3-deoxy-6-phospho-D-galactonate <=> Pyruvate + D-Glyceraldehyde 3-phosphate (R01064, EC 4.1.2.21). Catalysed by 2-dehydro-3-deoxyphosphogalactonate aldolase: DK60_2629.
D-Galactose => D-Galactono-1,4-lactone. D-Galactose + NAD+ <=> D-Galactono-1,4-lactone + NADH + H+ (R01094, EC 1.1.1.48). Catalysed by D-galactose 1-dehydrogenase: DK60_2632.
D-Galactose => D-Galactono-1,4-lactone. D-Galactose + NADP+ <=> D-Galactono-1,4-lactone + NADPH + H+ (R01097, EC 1.1.1.48). Catalysed by D-galactose 1-dehydrogenase: DK60_2632.
alpha-D-Glucose <=> alpha-D-Glucose 6-phosphate. ATP + alpha-D-Glucose <=> ADP + alpha-D-Glucose 6-phosphate (R01786, EC 2.7.1.2). Catalysed by glucokinase: glk (DK60_2732).
D-Glucose 1-phosphate <=> UDP-glucose. UTP + D-Glucose 1-phosphate <=> Diphosphate + UDP-glucose (R00289, EC 2.7.7.9). Catalysed by UTP--glucose-1-phosphate uridylyltransferase: galU (DK60_2958).
D-Glucose 1-phosphate <=> alpha-D-Glucose 6-phosphate (R00959, EC 5.4.2.2). Catalysed by phosphoglucomutase: pgm (DK60_166).

Name of this pathway: Galactose metabolism - Brucella canis RM6/66
KEGG pathway bcar00052
Class: Metabolism > Carbohydrate metabolism
